A KEGG organism pathway
Organism: Wolbachia endosymbiont of Ceratosolen solmsi (Prokaryotes > Bacteria > Alphaproteobacteria > Wolbachia)
Projected from a reference pathway through KEGG orthologs, so not all of it need apply to this organism.
Only part of this genome's gene assignments is listed here. (part 2 of 2)

Further reactions:
- 5-Carboxyamino-1-(5-phospho-D-ribosyl)imidazole <=> 1-(5-Phospho-D-ribosyl)-5-amino-4-imidazolecarboxylate (R07405, EC 5.4.99.18). Catalysed by 5-(carboxyamino)imidazole ribonucleotide mutase: purE (HUB95_05110).
- 1-(5-Phospho-D-ribosyl)-5-amino-4-imidazolecarboxylate <=> 1-(5'-Phosphoribosyl)-5-amino-4-(N-succinocarboxamide)-imidazole. ATP + 1-(5-Phospho-D-ribosyl)-5-amino-4-imidazolecarboxylate + L-Aspartate <=> ADP + Orthophosphate + 1-(5'-Phosphoribosyl)-5-amino-4-(N-succinocarboxamide)-imidazole (R04591, EC 6.3.2.6). Catalysed by phosphoribosylaminoimidazole-succinocarboxamide synthase: HUB95_00560.
- 1-(5'-Phosphoribosyl)-5-amino-4-imidazolecarboxamide <=> 1-(5'-Phosphoribosyl)-5-formamido-4-imidazolecarboxamide. 10-Formyltetrahydrofolate + 1-(5'-Phosphoribosyl)-5-amino-4-imidazolecarboxamide <=> Tetrahydrofolate + 1-(5'-Phosphoribosyl)-5-formamido-4-imidazolecarboxamide (R04560, EC 2.1.2.3). Catalysed by phosphoribosylaminoimidazolecarboxamide formyltransferase / IMP cyclohydrolase: purH (HUB95_01285).
- 1-(5'-Phosphoribosyl)-5-formamido-4-imidazolecarboxamide <=> IMP. IMP + H2O <=> 1-(5'-Phosphoribosyl)-5-formamido-4-imidazolecarboxamide (R01127, EC 3.5.4.10). Catalysed by phosphoribosylaminoimidazolecarboxamide formyltransferase / IMP cyclohydrolase: purH.
- 2-Phospho-D-glycerate <=> Phosphoenolpyruvate. 2-Phospho-D-glycerate <=> Phosphoenolpyruvate + H2O (R00658, EC 4.2.1.11). Catalysed by enolase 1/2/3: eno (HUB95_03625).
- Protoporphyrinogen IX <=> Protoporphyrin. Protoporphyrinogen IX + 3 Acceptor <=> Protoporphyrin + 3 Reduced acceptor (R12605, EC 1.3.99.-). Catalysed by protoporphyrinogen IX oxidase: hemJ (HUB95_03235).
- Glycine <=> Ammonia. Glycine + Tetrahydrofolate + NAD+ <=> 5,10-Methylenetetrahydrofolate + Ammonia + CO2 + NADH + H+ (R01221, EC 1.4.1.27). Catalysed by dihydrolipoyl dehydrogenase: lpdA.
- 2,5-Diamino-6-(5-phospho-D-ribosylamino)pyrimidin-4(3H)-one <=> 5-Amino-6-(5'-phosphoribosylamino)uracil. 2,5-Diamino-6-(5-phospho-D-ribosylamino)pyrimidin-4(3H)-one + H2O <=> 5-Amino-6-(5'-phosphoribosylamino)uracil + Ammonia (R03459, EC 3.5.4.26). Catalysed by diaminohydroxyphosphoribosylaminopyrimidine deaminase / 5-amino-6-(5-phosphoribosylamino)uracil reductase: ribD (HUB95_02160).
- 5-Amino-6-(5'-phosphoribosylamino)uracil <=> 5-Amino-6-(5'-phospho-D-ribitylamino)uracil. 5-Amino-6-(5'-phospho-D-ribitylamino)uracil + NADP+ <=> 5-Amino-6-(5'-phosphoribosylamino)uracil + NADPH + H+ (R03458, EC 1.1.1.193). Catalysed by diaminohydroxyphosphoribosylaminopyrimidine deaminase / 5-amino-6-(5-phosphoribosylamino)uracil reductase: ribD.
- D-Ribulose 5-phosphate <=> L-3,4-Dihydroxybutan-2-one 4-phosphate. D-Ribulose 5-phosphate <=> L-3,4-Dihydroxybutan-2-one 4-phosphate + Formate (R07281, EC 4.1.99.12). Catalysed by 3,4-dihydroxy 2-butanone 4-phosphate synthase: ribB (HUB95_02425).
- Demethylmenaquinol <=> Menaquinol. Demethylmenaquinol + S-Adenosyl-L-methionine <=> Menaquinol + S-Adenosyl-L-homocysteine (R09736, EC 2.1.1.163). Catalysed by demethylmenaquinone methyltransferase / 2-methoxy-6-polyprenyl-1,4-benzoquinol methylase: ubiE (HUB95_03870).
- 4-Hydroxy-3-polyprenylbenzoate <=> 2-Polyprenylphenol. 2-Polyprenylphenol + CO2 <=> 4-Hydroxy-3-polyprenylbenzoate (R04985, EC 4.1.1.98). Catalysed by 4-hydroxy-3-polyprenylbenzoate decarboxylase: HUB95_05065.
- 2-Polyprenyl-6-methoxyphenol <=> 2-Methoxy-6-all-trans-polyprenyl-1,4-benzoquinol. 2-Polyprenyl-6-methoxyphenol + Oxygen <=> 2-Methoxy-6-all-trans-polyprenyl-1,4-benzoquinol + H2O (R12658, EC 1.14.13.-). Catalysed by 2-octaprenyl-6-methoxyphenol hydroxylase: ubiH (HUB95_04630).
- 2-Methoxy-6-all-trans-polyprenyl-1,4-benzoquinol <=> 5-Methoxy-2-methyl-3-(all-trans-polyprenyl)benzene-1,4-diol. S-Adenosyl-L-methionine + 2-Methoxy-6-all-trans-polyprenyl-1,4-benzoquinol <=> S-Adenosyl-L-homocysteine + 5-Methoxy-2-methyl-3-(all-trans-polyprenyl)benzene-1,4-diol (R09737, EC 2.1.1.201). Catalysed by demethylmenaquinone methyltransferase / 2-methoxy-6-polyprenyl-1,4-benzoquinol methylase: ubiE.
- 5-Methoxy-2-methyl-3-(all-trans-polyprenyl)benzene-1,4-diol <=> 3-Demethylubiquinol. 5-Methoxy-2-methyl-3-(all-trans-polyprenyl)benzene-1,4-diol + Reduced acceptor + Oxygen <=> 3-Demethylubiquinol + Acceptor + H2O (R12067, EC 1.14.99.60). Catalysed by 3-demethoxyubiquinol 3-hydroxylase: HUB95_00770.
- (2S,4S)-4-Hydroxy-2,3,4,5-tetrahydrodipicolinate <=> 2,3,4,5-Tetrahydrodipicolinate. 2,3,4,5-Tetrahydrodipicolinate + NAD+ + H2O <=> (2S,4S)-4-Hydroxy-2,3,4,5-tetrahydrodipicolinate + NADH + H+ (R04198, EC 1.17.1.8). Catalysed by 4-hydroxy-tetrahydrodipicolinate reductase: HUB95_04015.
- (2S,4S)-4-Hydroxy-2,3,4,5-tetrahydrodipicolinate <=> 2,3,4,5-Tetrahydrodipicolinate. 2,3,4,5-Tetrahydrodipicolinate + NADP+ + H2O <=> (2S,4S)-4-Hydroxy-2,3,4,5-tetrahydrodipicolinate + NADPH + H+ (R04199, EC 1.17.1.8). Catalysed by 4-hydroxy-tetrahydrodipicolinate reductase: HUB95_04015.
- 2,3,4,5-Tetrahydrodipicolinate <=> N-Succinyl-2-L-amino-6-oxoheptanedioate. Succinyl-CoA + 2,3,4,5-Tetrahydrodipicolinate + H2O <=> CoA + N-Succinyl-2-L-amino-6-oxoheptanedioate (R04365, EC 2.3.1.117). Catalysed by 2,3,4,5-tetrahydropyridine-2,6-dicarboxylate N-succinyltransferase: dapD (HUB95_02140).
- N-Succinyl-2-L-amino-6-oxoheptanedioate <=> N-Succinyl-LL-2,6-diaminoheptanedioate. N-Succinyl-LL-2,6-diaminoheptanedioate + 2-Oxoglutarate <=> N-Succinyl-2-L-amino-6-oxoheptanedioate + L-Glutamate (R04475, EC 2.6.1.17). Catalysed by acetylornithine/N-succinyldiaminopimelate aminotransferase: HUB95_03800.
- N-Succinyl-LL-2,6-diaminoheptanedioate <=> LL-2,6-Diaminoheptanedioate. N-Succinyl-LL-2,6-diaminoheptanedioate + H2O <=> Succinate + LL-2,6-Diaminoheptanedioate (R02734, EC 3.5.1.18). Catalysed by succinyl-diaminopimelate desuccinylase: dapE (HUB95_01820).
- (Z)-But-2-ene-1,2,3-tricarboxylate <=> (2S,3R)-3-Hydroxybutane-1,2,3-tricarboxylate. (2S,3R)-3-Hydroxybutane-1,2,3-tricarboxylate <=> (Z)-But-2-ene-1,2,3-tricarboxylate + H2O (R04425, EC 4.2.1.99). Catalysed by aconitate hydratase A / 2-methylisocitrate dehydratase: acnA.
- N-Acetyl-L-glutamate <=> N-Acetyl-L-glutamate 5-phosphate. ATP + N-Acetyl-L-glutamate <=> ADP + N-Acetyl-L-glutamate 5-phosphate (R02649, EC 2.7.2.8). Catalysed by acetylglutamate kinase: argB (HUB95_02590).
- N-Acetyl-L-glutamate 5-semialdehyde <=> N-Acetylornithine. N-Acetylornithine + 2-Oxoglutarate <=> N-Acetyl-L-glutamate 5-semialdehyde + L-Glutamate (R02283, EC 2.6.1.11). Catalysed by acetylornithine/N-succinyldiaminopimelate aminotransferase: HUB95_03800.
- Anthraniloyl-CoA <=> 2-Methylquinolin-4-ol. Anthraniloyl-CoA + 2 Malonyl-CoA <=> 2-Methylquinolin-4-ol + 3 CO2 + 3 CoA (R12049, EC 2.3.1.-). Catalysed by acyl carrier protein: acpP (HUB95_00970).
- Pantetheine 4'-phosphate <=> Dephospho-CoA. ATP + Pantetheine 4'-phosphate <=> Diphosphate + Dephospho-CoA (R03035, EC 2.7.7.3). Catalysed by pantetheine-phosphate adenylyltransferase: coaD (HUB95_03175).
- 10-Formyltetrahydrofolate <=> 5,10-Methenyltetrahydrofolate. 5,10-Methenyltetrahydrofolate + H2O <=> 10-Formyltetrahydrofolate + H+ (R01655, EC 3.5.4.9). Catalysed by methylenetetrahydrofolate dehydrogenase (NADP+) / methenyltetrahydrofolate cyclohydrolase: folD (HUB95_03780).
- 5,10-Methenyltetrahydrofolate <=> 5,10-Methylenetetrahydrofolate. 5,10-Methylenetetrahydrofolate + NADP+ <=> 5,10-Methenyltetrahydrofolate + NADPH (R01220, EC 1.5.1.5). Catalysed by methylenetetrahydrofolate dehydrogenase (NADP+) / methenyltetrahydrofolate cyclohydrolase: folD.
- 3-Amino-2-oxopropyl phosphate <=> Pyridoxine phosphate. 3-Amino-2-oxopropyl phosphate + 1-Deoxy-D-xylulose 5-phosphate <=> Pyridoxine phosphate + Orthophosphate + 2 H2O (R05838, EC 2.6.99.2). Catalysed by pyridoxine 5-phosphate synthase: HUB95_04400.
- Pyridoxine phosphate <=> Pyridoxal phosphate. Pyridoxine phosphate + Oxygen <=> Hydrogen peroxide + Pyridoxal phosphate (R00278, EC 1.4.3.5). Catalysed by pyridoxamine 5'-phosphate oxidase: pdxH (HUB95_00820).
- IMP <=> Inosine. IMP + H2O <=> Inosine + Orthophosphate (R01126, EC 3.1.3.5). Catalysed by 5'/3'-nucleotidase: surE (HUB95_05570).
- AMP <=> Adenosine. AMP + H2O <=> Adenosine + Orthophosphate (R00183, EC 3.1.3.5). Catalysed by 5'/3'-nucleotidase: surE.
- L-Glutamine <=> Carbamoyl phosphate. 2 ATP + L-Glutamine + HCO3- + H2O <=> 2 ADP + Orthophosphate + L-Glutamate + Carbamoyl phosphate (R00575, EC 6.3.5.5). Catalysed by carbamoyl-phosphate synthase large subunit: carB (HUB95_05170); carbamoyl-phosphate synthase small subunit: carA (HUB95_02255).
- Orotidine 5'-phosphate <=> UMP. Orotidine 5'-phosphate <=> UMP + CO2 (R00965, EC 4.1.1.23). Catalysed by orotidine-5'-phosphate decarboxylase: pyrF (HUB95_03445).
- (2R)-3-Sulfolactate <=> 3-Sulfopyruvate. (2R)-3-Sulfolactate + NAD+ <=> 3-Sulfopyruvate + NADH + H+ (R07136, EC 1.1.1.37). Catalysed by malate dehydrogenase: mdh.
- Dephospho-CoA <=> CoA. ATP + Dephospho-CoA <=> ADP + CoA (R00130, EC 2.7.1.24). Catalysed by dephospho-CoA kinase: coaE (HUB95_02465).
- Dihydrolipoylprotein <=> Lipoylprotein. Dihydrolipoylprotein + NAD+ <=> Lipoylprotein + NADH + H+ (R03815, EC 1.8.1.4). Catalysed by dihydrolipoyl dehydrogenase: lpdA.
- GMP <=> Guanosine. GMP + H2O <=> Guanosine + Orthophosphate (R01227, EC 3.1.3.5). Catalysed by 5'/3'-nucleotidase: surE.
- Ubiquinone + NADH + H+ => Ubiquinol + NAD+. Ubiquinone + NADH + H+ + 4 H+ <=> Ubiquinol + NAD+ + 4 H+ (R11945, EC 7.1.1.2). Catalysed by NADH-quinone oxidoreductase subunit D: HUB95_03805; NADH-quinone oxidoreductase subunit E: nuoE (HUB95_02035); NADH-quinone oxidoreductase subunit F: nuoF (HUB95_00325); NADH-quinone oxidoreductase subunit H: nuoH (HUB95_04555); NADH-quinone oxidoreductase subunit I: nuoI (HUB95_00345); NADH-quinone oxidoreductase subunit K: nuoK (HUB95_00265); NADH-quinone oxidoreductase subunit L: nuoL (HUB95_00270); NADH-quinone oxidoreductase subunit M: HUB95_00275; NADH-quinone oxidoreductase subunit N: HUB95_00280.
- D-Ribose 5-phosphate <=> 5-Phospho-alpha-D-ribose 1-diphosphate. ATP + D-Ribose 5-phosphate <=> AMP + 5-Phospho-alpha-D-ribose 1-diphosphate (R01049, EC 2.7.6.1). Catalysed by ribose-phosphate pyrophosphokinase: HUB95_04880.
- 2-Oxoadipate <=> Glutaryl-CoA. 2-Oxoadipate + CoA + NAD+ <=> Glutaryl-CoA + CO2 + NADH + H+ (R01933, EC 1.2.1.-). Catalysed by dihydrolipoyl dehydrogenase: lpdA; 2-oxoglutarate dehydrogenase E2 component (dihydrolipoamide succinyltransferase): odhB.
- Malonyl-[acyl-carrier protein] + Hexadecanoyl-[acp] <=> 3-Oxostearoyl-[acp]. Hexadecanoyl-[acp] + Malonyl-[acyl-carrier protein] <=> 3-Oxostearoyl-[acp] + Acyl-carrier protein + CO2 (R07762, EC 2.3.1.179). Catalysed by 3-oxoacyl-[acyl-carrier-protein] synthase II: fabF.
- 3-Oxostearoyl-[acp] <=> (3R)-3-Hydroxyoctadecanoyl-[acyl-carrier protein]. 3-Oxostearoyl-[acp] + NADPH + H+ <=> (3R)-3-Hydroxyoctadecanoyl-[acyl-carrier protein] + NADP+ (R07763, EC 1.1.1.100). Catalysed by 3-oxoacyl-[acyl-carrier protein] reductase: fabG.
- (3R)-3-Hydroxyoctadecanoyl-[acyl-carrier protein] <=> (2E)-Octadecenoyl-[acp]. (3R)-3-Hydroxyoctadecanoyl-[acyl-carrier protein] <=> (2E)-Octadecenoyl-[acp] + H2O (R07764, EC 2.3.1.-, 4.2.1.-). Catalysed by 3-hydroxyacyl-[acyl-carrier-protein] dehydratase: fabZ.
- (2E)-Octadecenoyl-[acp] <=> Octadecanoyl-[acyl-carrier protein]. (2E)-Octadecenoyl-[acp] + NADH + H+ <=> Octadecanoyl-[acyl-carrier protein] + NAD+ (R07765, EC 1.3.1.9). Catalysed by enoyl-[acyl-carrier protein] reductase II: HUB95_00870.
- L-Glutamate <=> L-Glutamine. L-Glutamine + H2O <=> L-Glutamate + Ammonia (R00256, EC 6.3.5.5). Catalysed by carbamoyl-phosphate synthase large subunit: carB; carbamoyl-phosphate synthase small subunit: carA.
- L-Glutamate <=> (S)-1-Pyrroline-5-carboxylate. (S)-1-Pyrroline-5-carboxylate + NAD+ + 2 H2O <=> L-Glutamate + NADH + H+ (R00707, EC 1.2.1.88). Catalysed by RHH-type transcriptional regulator, proline utilization regulon repressor / proline dehydrogenase / delta 1-pyrroline-5-carboxylate dehydrogenase: putA.
- L-erythro-4-Hydroxyglutamate <=> L-1-Pyrroline-3-hydroxy-5-carboxylate. L-1-Pyrroline-3-hydroxy-5-carboxylate + NAD+ + 2 H2O <=> L-erythro-4-Hydroxyglutamate + NADH + H+ (R04444, EC 1.2.1.88). Catalysed by RHH-type transcriptional regulator, proline utilization regulon repressor / proline dehydrogenase / delta 1-pyrroline-5-carboxylate dehydrogenase: putA.
- L-erythro-4-Hydroxyglutamate <=> L-1-Pyrroline-3-hydroxy-5-carboxylate. L-1-Pyrroline-3-hydroxy-5-carboxylate + NADP+ + 2 H2O <=> L-erythro-4-Hydroxyglutamate + NADPH + H+ (R04445, EC 1.2.1.88). Catalysed by RHH-type transcriptional regulator, proline utilization regulon repressor / proline dehydrogenase / delta 1-pyrroline-5-carboxylate dehydrogenase: putA.
- L-erythro-4-Hydroxyglutamate <=> L-4-Hydroxyglutamate semialdehyde. L-erythro-4-Hydroxyglutamate + NADH + H+ <=> L-4-Hydroxyglutamate semialdehyde + NAD+ + H2O (R05051, EC 1.2.1.88). Catalysed by RHH-type transcriptional regulator, proline utilization regulon repressor / proline dehydrogenase / delta 1-pyrroline-5-carboxylate dehydrogenase: putA.
- Pyruvate <=> Acetyl-CoA. Pyruvate + CoA + NAD+ <=> Acetyl-CoA + CO2 + NADH + H+ (R00209, EC 1.2.1.104). Catalysed by pyruvate dehydrogenase E1 component subunit alpha: pdhA (HUB95_03230); dihydrolipoyl dehydrogenase: lpdA; pyruvate dehydrogenase E2 component (dihydrolipoyllysine-residue acetyltransferase): HUB95_00905.
- 2-Oxoglutarate <=> Succinyl-CoA. 2-Oxoglutarate + CoA + NAD+ <=> Succinyl-CoA + CO2 + NADH + H+ (R08549, EC 1.2.1.105). Catalysed by dihydrolipoyl dehydrogenase: lpdA; 2-oxoglutarate dehydrogenase E2 component (dihydrolipoamide succinyltransferase): odhB.
- Itaconate <=> Itaconyl-CoA. ATP + Itaconate + CoA <=> ADP + Orthophosphate + Itaconyl-CoA (R02404, EC 6.2.1.5). Catalysed by succinyl-CoA synthetase alpha subunit: sucD; succinyl-CoA synthetase beta subunit: sucC.
- Xanthosine 5'-phosphate <=> Xanthosine. Xanthosine 5'-phosphate + H2O <=> Xanthosine + Orthophosphate (R02719, EC 3.1.3.5). Catalysed by 5'/3'-nucleotidase: surE.
- Deoxyguanosine <=> dGMP. dGMP + H2O <=> Deoxyguanosine + Orthophosphate (R01968, EC 3.1.3.5). Catalysed by 5'/3'-nucleotidase: surE.
- dADP <=> dAMP. ATP + dAMP <=> ADP + dADP (R01547, EC 2.7.4.3). Catalysed by adenylate kinase: HUB95_02380.
- dAMP <=> Deoxyadenosine. dAMP + H2O <=> Deoxyadenosine + Orthophosphate (R02088, EC 3.1.3.5). Catalysed by 5'/3'-nucleotidase: surE.
- Dimethylallyl diphosphate <=> tRNA containing 6-isopentenyladenosine. Dimethylallyl diphosphate + tRNA adenine <=> Diphosphate + tRNA containing 6-isopentenyladenosine (R01122, EC 2.5.1.75). Catalysed by tRNA dimethylallyltransferase: miaA (HUB95_01645).
- CTP <=> CMP. CTP + H2O <=> CMP + Diphosphate (R00515, EC 3.6.1.-). Catalysed by nucleoside triphosphate pyrophosphatase: maf (HUB95_04200).
- CMP <=> Cytidine. CMP + H2O <=> Cytidine + Orthophosphate (R00511, EC 3.1.3.5). Catalysed by 5'/3'-nucleotidase: surE.
- Heme O <=> Heme A. Heme O + H2O + 2 Acceptor <=> Heme A + 2 Reduced acceptor (R07412, EC 1.17.99.9). Catalysed by heme a synthase: HUB95_03300.
- UMP <=> UTP. UTP + H2O <=> UMP + Diphosphate (R00662, EC 3.6.1.-). Catalysed by nucleoside triphosphate pyrophosphatase: maf.
- UMP <=> Uridine. UMP + H2O <=> Uridine + Orthophosphate (R00963, EC 3.1.3.5). Catalysed by 5'/3'-nucleotidase: surE.
- Thiamin diphosphate <=> Thiamin triphosphate. Thiamin diphosphate + ADP <=> Thiamin triphosphate + AMP (R11319, EC 2.7.4.3). Catalysed by adenylate kinase: HUB95_02380.
- 2-Polyprenyl-6-methoxyphenol <=> 2-Polyprenyl-6-methoxy-1,4-benzoquinone. 2-Polyprenyl-6-methoxyphenol + Oxygen <=> 2-Polyprenyl-6-methoxy-1,4-benzoquinone + H2O (R08773, EC 1.14.13.-). Catalysed by 2-octaprenyl-6-methoxyphenol hydroxylase: ubiH.
- 2-Polyprenyl-6-methoxy-1,4-benzoquinone <=> 2-Polyprenyl-3-methyl-6-methoxy-1,4-benzoquinone. 2-Polyprenyl-6-methoxy-1,4-benzoquinone + S-Adenosyl-L-methionine <=> 2-Polyprenyl-3-methyl-6-methoxy-1,4-benzoquinone + S-Adenosyl-L-homocysteine (R08774). Catalysed by demethylmenaquinone methyltransferase / 2-methoxy-6-polyprenyl-1,4-benzoquinol methylase: ubiE.
- 2-Polyprenyl-3-methyl-6-methoxy-1,4-benzoquinone <=> 2-Polyprenyl-3-methyl-5-hydroxy-6-methoxy-1,4-benzoquinone. 2-Polyprenyl-3-methyl-6-methoxy-1,4-benzoquinone + Reduced acceptor + Oxygen <=> 2-Polyprenyl-3-methyl-5-hydroxy-6-methoxy-1,4-benzoquinone + Acceptor + H2O (R08775, EC 1.14.13.-). Catalysed by 3-demethoxyubiquinol 3-hydroxylase: HUB95_00770.
- Links Ubiquinol and Ubiquinone. 2 Ubiquinol + Oxygen + 4 H+ <=> 2 Ubiquinone + 2 H2O + 4 H+ (R11325, EC 7.1.1.7). Catalysed by cytochrome bd ubiquinol oxidase subunit I: HUB95_02010; cytochrome bd ubiquinol oxidase subunit II: cydB (HUB95_02005).
- meso-2,6-Diaminoheptanedioate <=> UDP-N-acetylmuramoyl-L-alanyl-gamma-D-glutamyl-meso-2,6-diaminopimelate. ATP + UDP-N-acetylmuramoyl-L-alanyl-D-glutamate + meso-2,6-Diaminoheptanedioate <=> ADP + Orthophosphate + UDP-N-acetylmuramoyl-L-alanyl-gamma-D-glutamyl-meso-2,6-diaminopimelate (R02788, EC 6.3.2.13). Catalysed by UDP-N-acetylmuramoyl-L-alanyl-D-glutamate--2,6-diaminopimelate ligase: HUB95_01530.
- UDP-N-acetylmuramoyl-L-alanyl-D-glutamyl-6-carboxy-L-lysyl-D-alanyl-D-alanine <=> Undecaprenyl-diphospho-N-acetylmuramoyl-L-alanyl-D-glutamyl-meso-2,6-diaminopimeloyl-D-alanyl-D-alanine. UDP-N-acetylmuramoyl-L-alanyl-D-glutamyl-6-carboxy-L-lysyl-D-alanyl-D-alanine + di-trans,poly-cis-Undecaprenyl phosphate <=> UMP + Undecaprenyl-diphospho-N-acetylmuramoyl-L-alanyl-D-glutamyl-meso-2,6-diaminopimeloyl-D-alanyl-D-alanine (R05630, EC 2.7.8.13). Catalysed by phospho-N-acetylmuramoyl-pentapeptide-transferase: HUB95_00150.
- Undecaprenyl-diphospho-N-acetylmuramoyl-L-alanyl-D-glutamyl-meso-2,6-diaminopimeloyl-D-alanyl-D-alanine <=> Undecaprenyl-diphospho-N-acetylmuramoyl-(N-acetylglucosamine)-L-alanyl-D-glutamyl-meso-2,6-diaminopimeloyl-D-alanyl-D-alanine. Undecaprenyl-diphospho-N-acetylmuramoyl-L-alanyl-D-glutamyl-meso-2,6-diaminopimeloyl-D-alanyl-D-alanine + UDP-N-acetyl-alpha-D-glucosamine <=> Undecaprenyl-diphospho-N-acetylmuramoyl-(N-acetylglucosamine)-L-alanyl-D-glutamyl-meso-2,6-diaminopimeloyl-D-alanyl-D-alanine + UDP (R05032, EC 2.4.1.227). Catalysed by UDP-N-acetylglucosamine--N-acetylmuramyl-(pentapeptide) pyrophosphoryl-undecaprenol N-acetylglucosamine transferase: murG (HUB95_04315).
- Nicotinate D-ribonucleotide <=> Nicotinate D-ribonucleoside. Nicotinate D-ribonucleotide + H2O <=> Nicotinate D-ribonucleoside + Orthophosphate (R03346, EC 3.1.3.5). Catalysed by 5'/3'-nucleotidase: surE.
- dGDP <=> dGMP. ATP + dGMP <=> ADP + dGDP (R02090, EC 2.7.4.8). Catalysed by guanylate kinase: gmk.
- Pyridoxal phosphate <=> Pyridoxamine phosphate. Pyridoxamine phosphate + H2O + Oxygen <=> Pyridoxal phosphate + Ammonia + Hydrogen peroxide (R00277, EC 1.4.3.5). Catalysed by pyridoxamine 5'-phosphate oxidase: pdxH.
- Thiamine <=> 5-(2-Hydroxyethyl)-4-methylthiazole + 4-Amino-5-hydroxymethyl-2-methylpyrimidine. Thiamine + H2O <=> 4-Amino-5-hydroxymethyl-2-methylpyrimidine + 5-(2-Hydroxyethyl)-4-methylthiazole + H+ (R02133, EC 3.5.99.2). Catalysed by thiaminase (transcriptional activator TenA): HUB95_04460.
- 4-Amino-5-aminomethyl-2-methylpyrimidine <=> 4-Amino-5-hydroxymethyl-2-methylpyrimidine. 4-Amino-5-aminomethyl-2-methylpyrimidine + H2O <=> 4-Amino-5-hydroxymethyl-2-methylpyrimidine + Ammonia (R09993, EC 3.5.99.2). Catalysed by thiaminase (transcriptional activator TenA): HUB95_04460.
- dTTP <=> dTMP. dTTP + H2O <=> dTMP + Diphosphate (R11323, EC 3.6.1.-). Catalysed by nucleoside triphosphate pyrophosphatase: maf.
- Thymidine <=> dTMP. dTMP + H2O <=> Thymidine + Orthophosphate (R01569, EC 3.1.3.5). Catalysed by 5'/3'-nucleotidase: surE.
- L-Glutamate 5-semialdehyde <=> L-Glutamate. L-Glutamate 5-semialdehyde + NAD+ + H2O <=> L-Glutamate + NADH + H+ (R00245, EC 1.2.1.88). Catalysed by RHH-type transcriptional regulator, proline utilization regulon repressor / proline dehydrogenase / delta 1-pyrroline-5-carboxylate dehydrogenase: putA.
- CDP-diacylglycerol <=> Phosphatidylglycerophosphate. CDP-diacylglycerol + sn-Glycerol 3-phosphate <=> CMP + Phosphatidylglycerophosphate (R01801, EC 2.7.8.5). Catalysed by CDP-diacylglycerol---glycerol-3-phosphate 3-phosphatidyltransferase: pgsA (HUB95_03585).
- Phosphatidylglycerophosphate <=> Phosphatidylglycerol. Phosphatidylglycerophosphate + H2O <=> Phosphatidylglycerol + Orthophosphate (R02029, EC 3.1.3.27). Catalysed by phosphatidylglycerophosphatase A: HUB95_02060.
- ITP <=> IDP. ATP + IDP <=> ADP + ITP (R00722, EC 2.7.4.6). Catalysed by nucleoside-diphosphate kinase: ndk.
- Deoxycytidine <=> dCMP. dCMP + H2O <=> Deoxycytidine + Orthophosphate (R01664, EC 3.1.3.5). Catalysed by 5'/3'-nucleotidase: surE.
- Pyridoxal <=> Pyridoxamine. Pyridoxamine + H2O + Oxygen <=> Pyridoxal + Ammonia + Hydrogen peroxide (R01710, EC 1.4.3.5). Catalysed by pyridoxamine 5'-phosphate oxidase: pdxH.
- Pyridoxal <=> Pyridoxine. Pyridoxine + Oxygen <=> Pyridoxal + Hydrogen peroxide (R01711, EC 1.4.3.5). Catalysed by pyridoxamine 5'-phosphate oxidase: pdxH.
- Nicotinamide-beta-riboside <=> Nicotinamide D-ribonucleotide. Nicotinamide D-ribonucleotide + H2O <=> Nicotinamide-beta-riboside + Orthophosphate (R02323, EC 3.1.3.5). Catalysed by 5'/3'-nucleotidase: surE.
- Deoxyuridine <=> dUMP. dUMP + H2O <=> Deoxyuridine + Orthophosphate (R02102, EC 3.1.3.5). Catalysed by 5'/3'-nucleotidase: surE.
- 3-Oxoacyl-[acyl-carrier protein] <=> (3R)-3-Hydroxyacyl-[acyl-carrier protein]. (3R)-3-Hydroxyacyl-[acyl-carrier protein] + NADP+ <=> 3-Oxoacyl-[acyl-carrier protein] + NADPH + H+ (R02767, EC 1.1.1.100). Catalysed by 3-oxoacyl-[acyl-carrier protein] reductase: fabG.
- (3R)-3-Hydroxyacyl-[acyl-carrier protein] <=> trans-2,3-Dehydroacyl-[acyl-carrier protein]. (3R)-3-Hydroxyacyl-[acyl-carrier protein] <=> trans-2,3-Dehydroacyl-[acyl-carrier protein] + H2O (R10208, EC 4.2.1.59). Catalysed by 3-hydroxyacyl-[acyl-carrier-protein] dehydratase: fabZ.
- UDPMurNAc(oyl-L-Ala-D-gamma-Glu-L-Lys-D-Ala-D-Ala) <=> MurAc(oyl-L-Ala-D-gamma-Glu-L-Lys-D-Ala-D-Ala)-diphospho-undecaprenol. UDPMurNAc(oyl-L-Ala-D-gamma-Glu-L-Lys-D-Ala-D-Ala) + di-trans,poly-cis-Undecaprenyl phosphate <=> UMP + MurAc(oyl-L-Ala-D-gamma-Glu-L-Lys-D-Ala-D-Ala)-diphospho-undecaprenol (R05629, EC 2.7.8.13). Catalysed by phospho-N-acetylmuramoyl-pentapeptide-transferase: HUB95_00150.
- MurAc(oyl-L-Ala-D-gamma-Glu-L-Lys-D-Ala-D-Ala)-diphospho-undecaprenol <=> Undecaprenyl-diphospho-N-acetylmuramoyl-(N-acetylglucosamine)-L-alanyl-gamma-D-glutamyl-L-lysyl-D-alanyl-D-alanine. MurAc(oyl-L-Ala-D-gamma-Glu-L-Lys-D-Ala-D-Ala)-diphospho-undecaprenol + UDP-N-acetyl-alpha-D-glucosamine <=> Undecaprenyl-diphospho-N-acetylmuramoyl-(N-acetylglucosamine)-L-alanyl-gamma-D-glutamyl-L-lysyl-D-alanyl-D-alanine + UDP (R05662, EC 2.4.1.227). Catalysed by UDP-N-acetylglucosamine--N-acetylmuramyl-(pentapeptide) pyrophosphoryl-undecaprenol N-acetylglucosamine transferase: murG.
- UDP-N-acetylmuramoyl-L-alanine <=> UDP-N-acetylmuramate. ATP + UDP-N-acetylmuramate + L-Alanine <=> ADP + Orthophosphate + UDP-N-acetylmuramoyl-L-alanine (R03193, EC 6.3.2.8). Catalysed by UDP-N-acetylmuramate--alanine ligase: murC (HUB95_03630).
- 3'-AMP <=> Adenosine. 3'-AMP + H2O <=> Adenosine + Orthophosphate (R01562, EC 3.1.3.6). Catalysed by 5'/3'-nucleotidase: surE.
- 3'-UMP <=> Uridine. 3'-UMP + H2O <=> Uridine + Orthophosphate (R01877, EC 3.1.3.6). Catalysed by 5'/3'-nucleotidase: surE.
- Carbamate <=> Carbamoyl phosphate. ATP + Carbamate <=> ADP + Carbamoyl phosphate (R01395, EC 6.3.5.5). Catalysed by carbamoyl-phosphate synthase large subunit: carB; carbamoyl-phosphate synthase small subunit: carA.
- Glutaminyl-tRNA <=> L-Glutamyl-tRNA(Gln). Glutaminyl-tRNA + L-Glutamate + Orthophosphate + ADP <=> L-Glutamyl-tRNA(Gln) + L-Glutamine + ATP + H2O (R03905, EC 6.3.5.7). Catalysed by aspartyl-tRNA(Asn)/glutamyl-tRNA(Gln) amidotransferase subunit A: gatA (HUB95_03660); aspartyl-tRNA(Asn)/glutamyl-tRNA(Gln) amidotransferase subunit B: gatB (HUB95_04490); aspartyl-tRNA(Asn)/glutamyl-tRNA(Gln) amidotransferase subunit C: gatC (HUB95_04875).
- 3'-CMP <=> Cytidine. 3'-CMP + H2O <=> Cytidine + Orthophosphate (R02370, EC 3.1.3.6). Catalysed by 5'/3'-nucleotidase: surE.
- Guanosine 3'-phosphate <=> Guanosine. Guanosine 3'-phosphate + H2O <=> Guanosine + Orthophosphate (R02148, EC 3.1.3.6). Catalysed by 5'/3'-nucleotidase: surE.
- (S)-2-Aminobutanoate <=> gamma-L-Glutamyl-L-2-aminobutyrate. ATP + L-Glutamate + (S)-2-Aminobutanoate <=> ADP + Orthophosphate + gamma-L-Glutamyl-L-2-aminobutyrate (R10993, EC 6.3.2.2). Catalysed by glutamate---cysteine ligase: gshA.
- gamma-L-Glutamyl-L-2-aminobutyrate <=> Ophthalmate. ATP + gamma-L-Glutamyl-L-2-aminobutyrate + Glycine <=> ADP + Orthophosphate + Ophthalmate (R10994, EC 6.3.2.3). Catalysed by glutathione synthase: gshB.
- Acyl-[acyl-carrier protein] <=> Acyl phosphate. Acyl-[acyl-carrier protein] + Orthophosphate <=> Acyl phosphate + Acyl-carrier protein (R12240, EC 2.3.1.274). Catalysed by phosphate acyltransferase: plsX (HUB95_00370).
- Acyl-[acyl-carrier protein] + Malonyl-[acyl-carrier protein] <=> 3-Oxoacyl-[acyl-carrier protein] + CO2 + Acyl-carrier protein (R02768, EC 2.3.1.179). Catalysed by 3-oxoacyl-[acyl-carrier-protein] synthase II: fabF.

Other genes on the map:
- petA (HUB95_01005): ubiquinol-cytochrome c reductase iron-sulfur subunit [K00411; EC 7.1.1.8]
- HUB95_03285: hypothetical protein [K02109]
- atpD (HUB95_02545): F-type H+/Na+-transporting ATPase subunit beta [K02112; EC 7.1.2.2, 7.2.2.1]
- atpH (HUB95_02410): F-type H+-transporting ATPase subunit delta [K02113]
- HUB95_05440: F0F1 ATP synthase subunit gamma [K02115]
- ctaD (HUB95_04375): cytochrome c oxidase subunit I [K02274; EC 7.1.1.9]
- coxB (HUB95_04380): cytochrome c oxidase subunit II [K02275; EC 7.1.1.9]
- HUB95_02115: penicillin-binding protein [K05515; EC 3.4.16.4]

Name of this pathway: Metabolic pathways - Wolbachia endosymbiont of Ceratosolen solmsi
KEGG pathway weno01100

Modules complete in this genome:
- De novo purine biosynthesis, PRPP + glutamine => IMP (M00048)
- Adenine ribonucleotide biosynthesis, IMP => ADP,ATP (M00049)
- Guanine ribonucleotide biosynthesis, IMP => GDP,GTP (M00050)
- NADH:quinone oxidoreductase, prokaryotes (M00144)
- Succinate dehydrogenase, prokaryotes (M00149)
- Citrate cycle, first carbon oxidation, oxaloacetate => 2-oxoglutarate (M00010)
- Citrate cycle, second carbon oxidation, 2-oxoglutarate => oxaloacetate (M00011)
- PRPP biosynthesis, ribose-5P => PRPP (M00005)
- Glutathione biosynthesis, glutamate => glutathione (M00118)
- Cytochrome bc1 complex respiratory unit (M00151)
- Cytochrome c oxidase, prokaryotes (M00155)
- F-type ATPase, prokaryotes and chloroplasts (M00157)
- Fatty acid biosynthesis, elongation (M00083)
- Lipoic acid biosynthesis, plants and bacteria, octanoyl-ACP => dihydrolipoyl-E2/H (M00881)
- Pyrimidine deoxyribonucleotide biosynthesis, UDP => dTTP (M00938)
- Proline degradation, proline => glutamate (M00970)
